KBase model GCF_000022085.1: Lysine biosynthesis
Organism: Methylobacterium nodulans ORS 2060
8 reactions and 6 genes.
The model file names no subsystems; reactions are grouped by the subsystem or pathway that their identifiers have in BiGG, VMH, KEGG or MetaCyc, so a group may be only a fragment of its pathway.

1. rxn03012 (rxn03012_c0), EC 3.5.99.-
   L-2-Amino-6-oxopimelate -> H2O + H+ + tetrahydrodipicolinate  (cytosol)

2. Succinyl-CoA:2,3,4,5-tetrahydropyridine-2,6-dicarboxylate N-succinyltransferase (rxn03031_c0), EC 2.3.1.117
   CoA + N-Succinyl-L-2-amino-6-oxopimelate -> H2O + Succinyl-CoA + tetrahydrodipicolinate  (cytosol)
   Genes: MNOD_RS04885

3. N-Succinyl-LL-2,6-diaminoheptanedioate amidohydrolase (rxn01973_c0), EC 3.5.1.18
   H2O + N-Succinyl-L-2,6-diaminopimelate <-> Succinate + LL-2,6-Diaminopimelate  (cytosol)
   Genes: MNOD_RS22375

4. LL-2,6-Diaminoheptanedioate 2-epimerase (rxn01974_c0), EC 5.1.1.7
   LL-2,6-Diaminopimelate <-> meso-2,6-Diaminopimelate  (cytosol)
   Genes: MNOD_RS00865

5. UDP-N-acetylmuramoyl-L-alanyl-D-glutamate:(L)-meso-2,6-diaminoheptanedioate gamma-ligase (ADP-forming) (rxn02011_c0), EC 6.3.2.13
   ATP + meso-2,6-Diaminopimelate + UDP-N-acetylmuramoyl-L-alanyl-D-glutamate -> ADP + Phosphate + H+ + UDP-N-acetylmuramoyl-L-alanyl-D-gamma-glutamyl-meso-2-6-diaminopimelate  (cytosol)
   Genes: MNOD_RS25880

6. UDP-N-acetylmuramoyl-L-alanyl-D-glutamyl-meso-2,6-diaminoheptanedioate:D-alanyl-D-alanine ligase(ADP-forming) (rxn03164_c0), EC 6.3.2.10, 6.3.2.15
   ATP + Ala-Ala + UDP-N-acetylmuramoyl-L-alanyl-D-gamma-glutamyl-meso-2-6-diaminopimelate -> ADP + Phosphate + H+ + UDP-N-acetylmuramoyl-L-alanyl-D-glutamyl-6-carboxy-L-lysyl-D-alanyl- D-alanine  (cytosol)

7. meso-2,6-diaminoheptanedioate carboxy-lyase (L-lysine-forming) (rxn00313_c0), EC 4.1.1.20
   H+ + meso-2,6-Diaminopimelate -> CO2 + L-Lysine  (cytosol)
   Genes: MNOD_RS32835 and MNOD_RS08090

8. 2,3,4,5-Tetrahydrodipicolinate:NADP+ oxidoreductase (rxn02929_c0), EC 1.3.1.26
   NADPH + H+ + Dihydrodipicolinate -> NADP + tetrahydrodipicolinate  (cytosol)

Genes: MNOD_RS00865, MNOD_RS25880, MNOD_RS32835, MNOD_RS08090, MNOD_RS04885, MNOD_RS22375